Pathway: Metabolic pathways - Trichophyton benhamiae (part 3 of 8)
KEGG pathway abe01100
Organism: Trichophyton benhamiae (Eukaryotes > Fungi > Ascomycetes > Eurotiomycetes)
Genes are placed on KEGG's reference pathway by orthology. The organism may not use every step.

[Fatty acid biosynthesis, initiation (module M00082, complete in this genome)]
3. From the substrate of step 1: Acetyl-CoA <=> Acetyl-[acyl-carrier protein]. Acetyl-CoA + Acyl-carrier protein <=> CoA + Acetyl-[acyl-carrier protein] (R01624, EC 2.3.1.86). Catalysed by fatty acid synthase subunit beta, fungi type: ARB_02752, ARB_06046.
4. Acetyl-[acyl-carrier protein] + Malonyl-[acyl-carrier protein] <=> Acetoacetyl-[acp]. Reaction R04355 (ARB_02757, ARB_06048, ARB_03850), as in step 1 of module M00083.

[Triacylglycerol biosynthesis (module M00089, complete in this genome)]
1. sn-Glycerol 3-phosphate <=> 1-Acyl-sn-glycerol 3-phosphate. sn-Glycerol 3-phosphate + Acyl-CoA <=> 1-Acyl-sn-glycerol 3-phosphate + CoA (R00851, EC 2.3.1.15). Catalysed by glycerol-3-phosphate O-acyltransferase / dihydroxyacetone phosphate acyltransferase: ARB_02331.
2. 1-Acyl-sn-glycerol 3-phosphate <=> Phosphatidate. Phosphatidate + CoA <=> 1-Acyl-sn-glycerol 3-phosphate + Acyl-CoA (R02241, EC 2.3.1.51). Catalysed by lysophosphatidate acyltransferase: ARB_04925; lysophospholipid acyltransferase: ARB_04117; 1-acylglycerol-3-phosphate O-acyltransferase: vps66 (ARB_07267).
3. Phosphatidate <=> 1,2-Diacyl-sn-glycerol. Phosphatidate + H2O <=> 1,2-Diacyl-sn-glycerol + Orthophosphate (R02239, EC 3.1.3.4). Catalysed by phosphatidate phosphatase LPIN: ARB_00030.
4. 1,2-Diacyl-sn-glycerol <=> Triacylglycerol. Triacylglycerol + CoA <=> 1,2-Diacyl-sn-glycerol + Acyl-CoA (R02251, EC 2.3.1.20). Catalysed by diacylglycerol O-acyltransferase 1: ARB_04951.

[UDP-GlcNAc biosynthesis, eukaryotes, Fru-6P => UDP-GlcNAc (module M00892, complete in this genome)]
1. D-Fructose 6-phosphate <=> D-Glucosamine 6-phosphate. L-Glutamine + D-Fructose 6-phosphate <=> L-Glutamate + D-Glucosamine 6-phosphate (R00768, EC 2.6.1.16). Catalysed by glutamine---fructose-6-phosphate transaminase (isomerizing): ARB_00974.
2. D-Glucosamine 6-phosphate <=> N-Acetyl-D-glucosamine 6-phosphate. Acetyl-CoA + D-Glucosamine 6-phosphate <=> CoA + N-Acetyl-D-glucosamine 6-phosphate (R02058, EC 2.3.1.4). Catalysed by glucosamine-phosphate N-acetyltransferase: ARB_01980.
3. N-Acetyl-D-glucosamine 6-phosphate <=> N-Acetyl-alpha-D-glucosamine 1-phosphate (R08193, EC 5.4.2.3). Catalysed by phosphoacetylglucosamine mutase: ARB_05428.
4. N-Acetyl-alpha-D-glucosamine 1-phosphate <=> UDP-N-acetyl-alpha-D-glucosamine. UTP + N-Acetyl-alpha-D-glucosamine 1-phosphate <=> Diphosphate + UDP-N-acetyl-alpha-D-glucosamine (R00416, EC 2.7.7.23). Catalysed by UDP-N-acetylglucosamine/UDP-N-acetylgalactosamine diphosphorylase: ARB_04671.

[Serine biosynthesis, glycerate-3P => serine (module M00020, complete in this genome)]
1. 3-Phospho-D-glycerate <=> 3-Phosphonooxypyruvate. 3-Phospho-D-glycerate + NAD+ <=> 3-Phosphonooxypyruvate + NADH + H+ (R01513, EC 1.1.1.95). Catalysed by D-3-phosphoglycerate dehydrogenase / 2-oxoglutarate reductase: ARB_00893, ARB_07891.
2. 3-Phosphonooxypyruvate <=> O-Phospho-L-serine. O-Phospho-L-serine + 2-Oxoglutarate <=> 3-Phosphonooxypyruvate + L-Glutamate (R04173, EC 2.6.1.52). Catalysed by phosphoserine aminotransferase: ARB_04156.
3. O-Phospho-L-serine <=> L-Serine. O-Phospho-L-serine + H2O <=> L-Serine + Orthophosphate (R00582, EC 3.1.3.3). Catalysed by phosphoserine phosphatase: ARB_07275.

[Phenylalanine biosynthesis, chorismate => phenylpyruvate => phenylalanine (module M00024, complete in this genome)]
1. Chorismate <=> Prephenate (R01715, EC 5.4.99.5). Catalysed by chorismate mutase: ARB_02706.
2. Prephenate <=> Phenylpyruvate. Prephenate <=> Phenylpyruvate + H2O + CO2 (R01373, EC 4.2.1.51). Catalysed by prephenate dehydratase: ARB_00875.
3. Phenylpyruvate <=> L-Phenylalanine. L-Phenylalanine + 2-Oxoglutarate <=> Phenylpyruvate + L-Glutamate (R00694, EC 2.6.1.1, 2.6.1.5, 2.6.1.57, 2.6.1.9). Catalysed by histidinol-phosphate aminotransferase: ARB_00076; aromatic amino acid aminotransferase I / 2-aminoadipate transaminase: ARB_01306; aspartate aminotransferase, cytoplasmic: ARB_04957, ARB_05138; aspartate aminotransferase, mitochondrial: ARB_03740.

[C10-C20 isoprenoid biosynthesis, non-plant eukaryotes (module M00367, complete in this genome)]
1. Dimethylallyl diphosphate + Isopentenyl diphosphate <=> Geranyl diphosphate. Dimethylallyl diphosphate + Isopentenyl diphosphate <=> Diphosphate + Geranyl diphosphate (R01658, EC 2.5.1.1). Catalysed by farnesyl diphosphate synthase: ARB_06803; geranylgeranyl diphosphate synthase, type III: ARB_03622.
2. Geranyl diphosphate + Isopentenyl diphosphate <=> trans,trans-Farnesyl diphosphate. Geranyl diphosphate + Isopentenyl diphosphate <=> Diphosphate + trans,trans-Farnesyl diphosphate (R02003, EC 2.5.1.10). Catalysed by farnesyl diphosphate synthase: ARB_06803; geranylgeranyl diphosphate synthase, type III: ARB_03622.
3. trans,trans-Farnesyl diphosphate + Isopentenyl diphosphate <=> Geranylgeranyl diphosphate. trans,trans-Farnesyl diphosphate + Isopentenyl diphosphate <=> Diphosphate + Geranylgeranyl diphosphate (R02061, EC 2.5.1.29). Catalysed by geranylgeranyl diphosphate synthase, type III: ARB_03622.

[Proline biosynthesis, glutamate => proline (module M00015, complete in this genome)]
1. L-Glutamate <=> L-Glutamyl 5-phosphate. ATP + L-Glutamate <=> ADP + L-Glutamyl 5-phosphate (R00239, EC 2.7.2.11). Catalysed by glutamate 5-kinase: ARB_07684.
2. L-Glutamyl 5-phosphate <=> L-Glutamate 5-semialdehyde. L-Glutamate 5-semialdehyde + Orthophosphate + NADP+ <=> L-Glutamyl 5-phosphate + NADPH + H+ (R03313, EC 1.2.1.41). Catalysed by glutamate-5-semialdehyde dehydrogenase: ARB_02639.
3. L-Glutamate 5-semialdehyde <=> (S)-1-Pyrroline-5-carboxylate. L-Glutamate 5-semialdehyde <=> (S)-1-Pyrroline-5-carboxylate + H2O (R03314). Non-enzymatic.
4. (S)-1-Pyrroline-5-carboxylate <=> L-Proline. L-Proline + NADP+ <=> (S)-1-Pyrroline-5-carboxylate + NADPH + H+ (R01251, EC 1.5.1.2). Catalysed by pyrroline-5-carboxylate reductase: ARB_00588.

[Penicillin biosynthesis, aminoadipate + cycteine + valine => penicillin (module M00672, complete in this genome)]
1. L-2-Aminoadipate + L-Valine + L-Cysteine <=> delta-(L-2-Aminoadipyl)-L-cysteinyl-D-valine. L-2-Aminoadipate + L-Valine + L-Cysteine + 3 ATP + H2O <=> delta-(L-2-Aminoadipyl)-L-cysteinyl-D-valine + 3 AMP + 3 Diphosphate (R04870, EC 6.3.2.26). Catalysed by N-(5-amino-5-carboxypentanoyl)-L-cysteinyl-D-valine synthase: ARB_02226.
2. delta-(L-2-Aminoadipyl)-L-cysteinyl-D-valine <=> Isopenicillin N. delta-(L-2-Aminoadipyl)-L-cysteinyl-D-valine + Oxygen <=> Isopenicillin N + 2 H2O (R04872, EC 1.21.3.1). Catalysed by isopenicillin-N synthase: ARB_02225.
3. Isopenicillin N <=> Penicillin. Isopenicillin N + Acyl-CoA + H2O <=> Penicillin + CoA + L-2-Aminoadipate (R06361, EC 2.3.1.164). Catalysed by isopenicillin-N N-acyltransferase: ARB_02224.

[UDP-Glc biosynthesis, Glc => UDP-Glc (module M00549, complete in this genome)]
1. alpha-D-Glucose <=> alpha-D-Glucose 6-phosphate. Reaction R01786 (ARB_01999, ARB_05065, ARB_05100), as in step 1 of module M00001.
2. alpha-D-Glucose 6-phosphate <=> D-Glucose 1-phosphate. D-Glucose 1-phosphate <=> alpha-D-Glucose 6-phosphate (R00959, EC 5.4.2.2). Catalysed by phosphoglucomutase: ARB_02523, ARB_05514.
3. D-Glucose 1-phosphate <=> UDP-glucose. UTP + D-Glucose 1-phosphate <=> Diphosphate + UDP-glucose (R00289, EC 2.7.7.9). Catalysed by UTP--glucose-1-phosphate uridylyltransferase: ARB_00255.

[Phosphatidylcholine (PC) biosynthesis, PE => PC (module M00091, complete in this genome)]
1. Phosphatidylethanolamine <=> Phosphatidyl-N-methylethanolamine. S-Adenosyl-L-methionine + Phosphatidylethanolamine <=> S-Adenosyl-L-homocysteine + Phosphatidyl-N-methylethanolamine (R02056, EC 2.1.1.17). Catalysed by phosphatidylethanolamine/phosphatidyl-N-methylethanolamine N-methyltransferase: ARB_08040; phosphatidylethanolamine N-methyltransferase: ARB_07401.
2. Phosphatidyl-N-methylethanolamine <=> Phosphatidyl-N-dimethylethanolamine. S-Adenosyl-L-methionine + Phosphatidyl-N-methylethanolamine <=> S-Adenosyl-L-homocysteine + Phosphatidyl-N-dimethylethanolamine (R03424, EC 2.1.1.71). Catalysed by phosphatidylethanolamine/phosphatidyl-N-methylethanolamine N-methyltransferase: ARB_08040.
3. Phosphatidyl-N-dimethylethanolamine <=> Phosphatidylcholine. S-Adenosyl-L-methionine + Phosphatidyl-N-dimethylethanolamine <=> S-Adenosyl-L-homocysteine + Phosphatidylcholine (R01320, EC 2.1.1.71). Catalysed by phosphatidylethanolamine/phosphatidyl-N-methylethanolamine N-methyltransferase: ARB_08040.

[Phosphatidylethanolamine (PE) biosynthesis, ethanolamine => PE (module M00092, complete in this genome)]
1. Ethanolamine <=> Ethanolamine phosphate. ATP + Ethanolamine <=> ADP + Ethanolamine phosphate (R01468, EC 2.7.1.82). Catalysed by ethanolamine kinase: ARB_03676.
2. Ethanolamine phosphate <=> CDP-ethanolamine. CTP + Ethanolamine phosphate <=> Diphosphate + CDP-ethanolamine (R02038, EC 2.7.7.14). Catalysed by ethanolamine-phosphate cytidylyltransferase: ARB_02647.
3. CDP-ethanolamine <=> Phosphatidylethanolamine. CDP-ethanolamine + 1,2-Diacyl-sn-glycerol <=> CMP + Phosphatidylethanolamine (R02057, EC 2.7.8.1). Catalysed by ethanolaminephosphotransferase: ARB_06453, ARB_07263.

[Phosphatidylethanolamine (PE) biosynthesis, PA => PS => PE (module M00093, complete in this genome)]
1. Phosphatidate <=> CDP-diacylglycerol. CTP + Phosphatidate <=> Diphosphate + CDP-diacylglycerol (R01799, EC 2.7.7.41). Catalysed by phosphatidate cytidylyltransferase: ARB_04181.
2. CDP-diacylglycerol <=> Phosphatidylserine. CDP-diacylglycerol + L-Serine <=> CMP + Phosphatidylserine (R01800, EC 2.7.8.8). Catalysed by CDP-diacylglycerol---serine O-phosphatidyltransferase: ARB_03470.
3. Phosphatidylserine <=> Phosphatidylethanolamine. Phosphatidylserine <=> Phosphatidylethanolamine + CO2 (R02055, EC 4.1.1.65). Catalysed by phosphatidylserine decarboxylase: ARB_02140.

[Arginine biosynthesis, ornithine => arginine (module M00844, complete in this genome)]
1. Carbamoyl phosphate + L-Ornithine <=> L-Citrulline. Carbamoyl phosphate + L-Ornithine <=> Orthophosphate + L-Citrulline (R01398, EC 2.1.3.3). Catalysed by ornithine carbamoyltransferase: ARB_01597.
2. L-Citrulline + L-Aspartate <=> N-(L-Arginino)succinate. ATP + L-Citrulline + L-Aspartate <=> AMP + Diphosphate + N-(L-Arginino)succinate (R01954, EC 6.3.4.5). Catalysed by argininosuccinate synthase: ARB_07735.
3. N-(L-Arginino)succinate <=> L-Arginine + Fumarate. N-(L-Arginino)succinate <=> Fumarate + L-Arginine (R01086, EC 4.3.2.1). Catalysed by argininosuccinate lyase: ARB_01384.

[Glycogen biosynthesis, glucose-1P => glycogen/starch (module M00854, complete in this genome)]
1. D-Glucose 1-phosphate <=> UDP-glucose. Reaction R00289 (ARB_00255), as in step 3 of module M00549.
2. UDP-glucose <=> Amylose. UDP-glucose + Amylose <=> UDP + Amylose (R00292, EC 2.4.1.11). Catalysed by glycogen synthase: ARB_06804; glycogenin: ARB_05633.
3. From the substrate of step 1: D-Glucose 1-phosphate <=> ADP-glucose. Reaction R00948. No gene is listed for this step.
4. ADP-glucose <=> Amylose. Reaction R02421. No gene is listed for this step.
5. Amylose <=> Starch (R02110, EC 2.4.1.18). Catalysed by 1,4-alpha-glucan branching enzyme: ARB_07058.

[Chanoclavine aldehyde biosynthesis, tryptophan => chanoclavine-I aldehyde (module M00963, complete in this genome)]
1. L-Tryptophan <=> 4-(3-Methylbut-2-enyl)-L-tryptophan. Dimethylallyl diphosphate + L-Tryptophan <=> Diphosphate + 4-(3-Methylbut-2-enyl)-L-tryptophan (R01657, EC 2.5.1.34). Catalysed by tryptophan 4-dimethylallyltransferase: ARB_04649.
2. 4-(3-Methylbut-2-enyl)-L-tryptophan <=> 4-Dimethylallyl-L-abrine. 4-(3-Methylbut-2-enyl)-L-tryptophan + S-Adenosyl-L-methionine <=> 4-Dimethylallyl-L-abrine + S-Adenosyl-L-homocysteine (R10166, EC 2.1.1.261). Catalysed by 4-dimethylallyltryptophan N-methyltransferase: ARB_04647.
3. 4-Dimethylallyl-L-abrine => Chanoclavine-I. Reaction R12104. No gene is listed for this step.
4. Chanoclavine-I <=> Chanoclavine-I aldehyde. Chanoclavine-I + NAD+ <=> Chanoclavine-I aldehyde + NADH + H+ (R10128, EC 1.1.1.332). Catalysed by chanoclavine-I dehydrogenase: ARB_04646.

[Ergothioneine biosynthesis, fungi, histidine => ergothioneine (module M01061, complete in this genome)]
1. L-Histidine <=> Hercynine. L-Histidine + 3 S-Adenosyl-L-methionine + H+ <=> Hercynine + 3 S-Adenosyl-L-homocysteine (R01169, EC 2.1.1.44). Catalysed by L-histidine Nalpha-methyltransferase / hercynylcysteine S-oxide synthase: ARB_02453.
2. Hercynine <=> S-(Hercyn-2-yl)-L-cysteine S-oxide. Hercynine + L-Cysteine + Oxygen <=> S-(Hercyn-2-yl)-L-cysteine S-oxide + H2O (R11014, EC 1.21.3.10). Catalysed by L-histidine Nalpha-methyltransferase / hercynylcysteine S-oxide synthase: ARB_02453.
3. S-(Hercyn-2-yl)-L-cysteine S-oxide <=> Ergothioneine. S-(Hercyn-2-yl)-L-cysteine S-oxide + Reduced acceptor <=> Ergothioneine + Pyruvate + Ammonia + Acceptor (R11023, EC 4.4.1.36). Catalysed by hercynylcysteine S-oxide lyase: ARB_04797, ARB_07944.

[GDP-Man biosynthesis, Man => GDP-Man (module M01015, complete in this genome)]
1. D-Mannose <=> D-Mannose 6-phosphate. ATP + D-Mannose <=> ADP + D-Mannose 6-phosphate (R01326, EC 2.7.1.1). Catalysed by hexokinase: ARB_01999, ARB_05065, ARB_05100.
2. D-Mannose 6-phosphate <=> D-Mannose 1-phosphate (R01818, EC 5.4.2.8). Catalysed by phosphomannomutase: ARB_01026.
3. D-Mannose 1-phosphate <=> GDP-mannose. GTP + D-Mannose 1-phosphate <=> Diphosphate + GDP-mannose (R00885, EC 2.7.7.13). Catalysed by mannose-1-phosphate guanylyltransferase: ARB_01933, ARB_02355.

[Polyamine biosynthesis, arginine => ornithine => putrescine (module M00134, complete in this genome)]
1. L-Arginine <=> L-Ornithine. L-Arginine + H2O <=> L-Ornithine + Urea (R00551, EC 3.5.3.1). Catalysed by arginase: ARB_02915.
2. L-Ornithine <=> Putrescine. L-Ornithine <=> Putrescine + CO2 (R00670, EC 4.1.1.17). Catalysed by ornithine decarboxylase: ARB_05885, ARB_07853.

[Glutathione biosynthesis, glutamate => glutathione (module M00118, complete in this genome)]
1. L-Glutamate <=> gamma-L-Glutamyl-L-cysteine. ATP + L-Glutamate + L-Cysteine <=> ADP + Orthophosphate + gamma-L-Glutamyl-L-cysteine (R00894, EC 6.3.2.2). Catalysed by glutamate---cysteine ligase catalytic subunit: ARB_01253; glutamate---cysteine ligase regulatory subunit: ARB_05740.
2. gamma-L-Glutamyl-L-cysteine <=> Glutathione. ATP + gamma-L-Glutamyl-L-cysteine + Glycine <=> ADP + Orthophosphate + Glutathione (R00497, EC 6.3.2.3). Catalysed by glutathione synthase: ARB_07127.

[Sphingosine degradation (module M00100, complete in this genome)]
1. Sphingosine <=> Sphingosine 1-phosphate. Sphingosine + ATP <=> Sphingosine 1-phosphate + ADP (R01926, EC 2.7.1.91). Catalysed by sphingosine kinase: ARB_02821.
2. Sphingosine 1-phosphate <=> Ethanolamine phosphate. Sphingosine 1-phosphate <=> Ethanolamine phosphate + Hexadecenal (R06516, EC 4.1.2.27). Catalysed by sphinganine-1-phosphate aldolase: ARB_03741.

[Glycogen degradation, glycogen => glucose-6P (module M00855, complete in this genome)]
1. Starch <=> D-Glucose 1-phosphate. Starch + Orthophosphate <=> Amylose + D-Glucose 1-phosphate (R02111, EC 2.4.1.1). Catalysed by glycogen phosphorylase: ARB_01452; glycogen debranching enzyme: ARB_07179.
2. D-Glucose 1-phosphate <=> D-Glucose 6-phosphate (R08639, EC 5.4.2.2). Catalysed by phosphoglucomutase: ARB_02523, ARB_05514.

[Lipoic acid biosynthesis, eukaryotes, octanoyl-ACP => dihydrolipoyl-H (module M00882, complete in this genome)]
1. Octanoyl-[acp] <=> [Glycine cleavage system H]-N6-octanoyl-L-lysine. Octanoyl-[acp] + Glycine cleavage system H <=> [Glycine cleavage system H]-N6-octanoyl-L-lysine + Acyl-carrier protein (R12428, EC 2.3.1.181). Catalysed by lipoyl(octanoyl) transferase 2: ARB_07255.
2. [Glycine cleavage system H]-N6-octanoyl-L-lysine <=> Dihydrolipoylprotein. [Glycine cleavage system H]-N6-octanoyl-L-lysine + [Fe-S] cluster scaffold protein carrying a [4Fe-4S]2+ cluster + 2 S-Adenosyl-L-methionine + 2 Reduced [2Fe-2S] ferredoxin + 8 H+ <=> Dihydrolipoylprotein + [Fe-S] cluster scaffold protein + 2 Hydrogen sulfide + 4 Fe2+ + 2 L-Methionine + 2 5'-Deoxyadenosine + 2 Oxidized [2Fe-2S] ferredoxin (R12424, EC 2.8.1.8). Catalysed by lipoyl synthase: ARB_07274.

[Ferricrocin biosynthesis, ornithine => ferricrocin (module M01070, complete in this genome)]
1. L-Ornithine <=> N5-Hydroxy-L-ornithine. L-Ornithine + NADPH + H+ + Oxygen <=> N5-Hydroxy-L-ornithine + NADP+ + H2O (R10789, EC 1.14.13.195, 1.14.13.196). Catalysed by L-ornithine N5-monooxygenase: ARB_07687.
2. N5-Hydroxy-L-ornithine <=> N5-Acetyl-N5-hydroxy-L-ornithine. N5-Hydroxy-L-ornithine + Acetyl-CoA <=> N5-Acetyl-N5-hydroxy-L-ornithine + CoA (R13749, EC 2.3.1.-). Catalysed by N5-hydroxyornithine acetyltransferase: ARB_01365.
3. N5-Acetyl-N5-hydroxy-L-ornithine <=> Ferricrocin. 3 N5-Acetyl-N5-hydroxy-L-ornithine + 2 Glycine + L-Serine <=> Ferricrocin (R13750). Catalysed by ferricrocin synthase: ARB_07686.

[beta-Oxidation (module M00087, partly present)]
1. Palmitoyl-CoA <=> trans-Hexadec-2-enoyl-CoA. Palmitoyl-CoA + FAD <=> trans-Hexadec-2-enoyl-CoA + FADH2 (R01279, EC 1.3.3.6, 1.3.8.7). Catalysed by acyl-CoA oxidase: ARB_08051; acyl-CoA dehydrogenase: ARB_01517, ARB_04063.
2. trans-Hexadec-2-enoyl-CoA <=> (S)-3-Hydroxyhexadecanoyl-CoA. (S)-3-Hydroxyhexadecanoyl-CoA <=> trans-Hexadec-2-enoyl-CoA + H2O (R04738, EC 4.2.1.17). Catalysed by enoyl-CoA hydratase: ARB_06519.
3. (S)-3-Hydroxyhexadecanoyl-CoA <=> 3-Oxopalmitoyl-CoA. Reaction R04737. No gene is listed for this step.
4. 3-Oxopalmitoyl-CoA <=> Tetradecanoyl-CoA + Acetyl-CoA. Tetradecanoyl-CoA + Acetyl-CoA <=> CoA + 3-Oxopalmitoyl-CoA (R03991, EC 2.3.1.16). Catalysed by acetyl-CoA acyltransferase 1: ARB_01644, ARB_02304.
5. Tetradecanoyl-CoA <=> trans-Tetradec-2-enoyl-CoA. Tetradecanoyl-CoA + FAD <=> trans-Tetradec-2-enoyl-CoA + FADH2 (R03990, EC 1.3.3.6, 1.3.8.7). Catalysed by acyl-CoA oxidase: ARB_08051; acyl-CoA dehydrogenase: ARB_01517, ARB_04063.
6. trans-Tetradec-2-enoyl-CoA <=> (S)-3-Hydroxytetradecanoyl-CoA. (S)-3-Hydroxytetradecanoyl-CoA <=> trans-Tetradec-2-enoyl-CoA + H2O (R04740, EC 4.2.1.17). Catalysed by enoyl-CoA hydratase: ARB_06519.
7. (S)-3-Hydroxytetradecanoyl-CoA <=> 3-Oxotetradecanoyl-CoA. Reaction R04739. No gene is listed for this step.
8. 3-Oxotetradecanoyl-CoA <=> Lauroyl-CoA + Acetyl-CoA. Lauroyl-CoA + Acetyl-CoA <=> CoA + 3-Oxotetradecanoyl-CoA (R03858, EC 2.3.1.16). Catalysed by acetyl-CoA acyltransferase 1: ARB_01644, ARB_02304.
9. Lauroyl-CoA <=> 2-trans-Dodecenoyl-CoA. Lauroyl-CoA + FAD <=> 2-trans-Dodecenoyl-CoA + FADH2 (R03857, EC 1.3.3.6, 1.3.8.7). Catalysed by acyl-CoA oxidase: ARB_08051; acyl-CoA dehydrogenase: ARB_01517, ARB_04063.
10. 2-trans-Dodecenoyl-CoA <=> (S)-3-Hydroxydodecanoyl-CoA. (S)-3-Hydroxydodecanoyl-CoA <=> 2-trans-Dodecenoyl-CoA + H2O (R04170, EC 4.2.1.17). Catalysed by enoyl-CoA hydratase: ARB_06519.
11. (S)-3-Hydroxydodecanoyl-CoA <=> 3-Oxododecanoyl-CoA. Reaction R04741. No gene is listed for this step.
12. 3-Oxododecanoyl-CoA <=> Decanoyl-CoA + Acetyl-CoA. Decanoyl-CoA + Acetyl-CoA <=> CoA + 3-Oxododecanoyl-CoA (R04742, EC 2.3.1.16). Catalysed by acetyl-CoA acyltransferase 1: ARB_01644, ARB_02304.
13. Decanoyl-CoA <=> trans-Dec-2-enoyl-CoA. Decanoyl-CoA + FAD <=> trans-Dec-2-enoyl-CoA + FADH2 (R04754, EC 1.3.3.6, 1.3.8.7). Catalysed by acyl-CoA oxidase: ARB_08051; acyl-CoA dehydrogenase: ARB_01517, ARB_04063.
14. trans-Dec-2-enoyl-CoA <=> (S)-Hydroxydecanoyl-CoA. (S)-Hydroxydecanoyl-CoA <=> trans-Dec-2-enoyl-CoA + H2O (R04744, EC 4.2.1.17). Catalysed by enoyl-CoA hydratase: ARB_06519.
15. (S)-Hydroxydecanoyl-CoA <=> 3-Oxodecanoyl-CoA. Reaction R04743. No gene is listed for this step.
16. 3-Oxodecanoyl-CoA <=> Octanoyl-CoA + Acetyl-CoA. Octanoyl-CoA + Acetyl-CoA <=> CoA + 3-Oxodecanoyl-CoA (R03778, EC 2.3.1.16). Catalysed by acetyl-CoA acyltransferase 1: ARB_01644, ARB_02304.
17. Octanoyl-CoA <=> trans-Oct-2-enoyl-CoA. Octanoyl-CoA + FAD <=> trans-Oct-2-enoyl-CoA + FADH2 (R03777, EC 1.3.3.6, 1.3.8.7). Catalysed by acyl-CoA oxidase: ARB_08051; acyl-CoA dehydrogenase: ARB_01517, ARB_04063.
18. trans-Oct-2-enoyl-CoA <=> (S)-3-Hydroxyoctanoyl-CoA. (S)-3-Hydroxyoctanoyl-CoA <=> trans-Oct-2-enoyl-CoA + H2O (R04746, EC 4.2.1.17). Catalysed by enoyl-CoA hydratase: ARB_06519.
19. (S)-3-Hydroxyoctanoyl-CoA <=> 3-Oxooctanoyl-CoA. Reaction R04745. No gene is listed for this step.
20. 3-Oxooctanoyl-CoA <=> Hexanoyl-CoA + Acetyl-CoA. Hexanoyl-CoA + Acetyl-CoA <=> CoA + 3-Oxooctanoyl-CoA (R04747, EC 2.3.1.16). Catalysed by acetyl-CoA acyltransferase 1: ARB_01644, ARB_02304.
21. Hexanoyl-CoA <=> trans-Hex-2-enoyl-CoA. Hexanoyl-CoA + FAD <=> trans-Hex-2-enoyl-CoA + FADH2 (R04751, EC 1.3.3.6, 1.3.8.5, 1.3.8.7). Catalysed by acyl-CoA oxidase: ARB_08051; acyl-CoA dehydrogenase: ARB_01517, ARB_04063; short-chain 2-methylacyl-CoA dehydrogenase: ARB_01893.
22. trans-Hex-2-enoyl-CoA <=> (S)-Hydroxyhexanoyl-CoA. (S)-Hydroxyhexanoyl-CoA <=> trans-Hex-2-enoyl-CoA + H2O (R04749, EC 4.2.1.17). Catalysed by enoyl-CoA hydratase: ARB_06519.
23. (S)-Hydroxyhexanoyl-CoA <=> 3-Oxohexanoyl-CoA. Reaction R04748. No gene is listed for this step.
24. 3-Oxohexanoyl-CoA <=> Butanoyl-CoA + Acetyl-CoA. Acetyl-CoA + Butanoyl-CoA <=> CoA + 3-Oxohexanoyl-CoA (R01177, EC 2.3.1.16, 2.3.1.9). Catalysed by acetyl-CoA C-acetyltransferase: ARB_01557, ARB_06392; acetyl-CoA acyltransferase 1: ARB_01644, ARB_02304.
25. Butanoyl-CoA <=> Crotonoyl-CoA. Butanoyl-CoA + FAD <=> FADH2 + Crotonoyl-CoA (R01175, EC 1.3.3.6, 1.3.8.7). Catalysed by acyl-CoA oxidase: ARB_08051; acyl-CoA dehydrogenase: ARB_01517, ARB_04063; short-chain 2-methylacyl-CoA dehydrogenase: ARB_01893.
26. Crotonoyl-CoA <=> (S)-3-Hydroxybutanoyl-CoA. (S)-3-Hydroxybutanoyl-CoA <=> Crotonoyl-CoA + H2O (R03026, EC 4.2.1.17). Catalysed by enoyl-CoA hydratase: ARB_06519.
27. (S)-3-Hydroxybutanoyl-CoA <=> Acetoacetyl-CoA. Reaction R01975. No gene is listed for this step.
28. Acetoacetyl-CoA <=> Acetyl-CoA. Reaction R00238 (ARB_01557, ARB_06392, ARB_01644, ARB_02304), as in step 1 of module M00095.

[Ergocalciferol biosynthesis, FPP => ergosterol/ergocalciferol (module M00102, partly present)]
1. trans,trans-Farnesyl diphosphate <=> Presqualene diphosphate. 2 trans,trans-Farnesyl diphosphate <=> Diphosphate + Presqualene diphosphate (R00702, EC 2.5.1.21). Catalysed by farnesyl-diphosphate farnesyltransferase: ARB_06257.
2. Presqualene diphosphate <=> Squalene. Presqualene diphosphate + NADPH + H+ <=> Diphosphate + Squalene + NADP+ (R02872, EC 2.5.1.21). Catalysed by farnesyl-diphosphate farnesyltransferase: ARB_06257.
3. Squalene <=> (S)-2,3-Epoxysqualene. Squalene + Oxygen + [Reduced NADPH---hemoprotein reductase] <=> (S)-2,3-Epoxysqualene + [Oxidized NADPH---hemoprotein reductase] + H2O (R02874, EC 1.14.14.17). Catalysed by squalene monooxygenase: ARB_06092.
4. (S)-2,3-Epoxysqualene <=> Lanosterol (R03199, EC 5.4.99.7). Catalysed by lanosterol synthase: ARB_06777.
5. Lanosterol <=> 4,4-Dimethyl-5alpha-cholesta-8,14,24-trien-3beta-ol. Lanosterol + 3 [Reduced NADPH---hemoprotein reductase] + 3 Oxygen <=> 4,4-Dimethyl-5alpha-cholesta-8,14,24-trien-3beta-ol + Formate + 3 [Oxidized NADPH---hemoprotein reductase] + 4 H2O (R05640, EC 1.14.14.154). Catalysed by sterol 14alpha-demethylase: ARB_00950, ARB_05314.
6. 4,4-Dimethyl-5alpha-cholesta-8,14,24-trien-3beta-ol <=> 14-Demethyllanosterol. 14-Demethyllanosterol + NADP+ <=> 4,4-Dimethyl-5alpha-cholesta-8,14,24-trien-3beta-ol + NADPH + H+ (R05639, EC 1.3.1.70). Catalysed by Delta14-sterol reductase: ARB_00813, ARB_05648.
7. 14-Demethyllanosterol <=> 4alpha-Methylzymosterol-4-carboxylate. Reaction R07509. No gene is listed for this step.
8. 4alpha-Methylzymosterol-4-carboxylate <=> 3-Keto-4-methylzymosterol. 4alpha-Methylzymosterol-4-carboxylate + NADP+ <=> 3-Keto-4-methylzymosterol + NADPH + H+ + CO2 (R07494, EC 1.1.1.170). Catalysed by sterol-4alpha-carboxylate 3-dehydrogenase (decarboxylating): ARB_03639, ARB_07982.
9. 3-Keto-4-methylzymosterol <=> 4alpha-Methylzymosterol. 3-Keto-4-methylzymosterol + NADPH + H+ <=> 4alpha-Methylzymosterol + NADP+ (R07495, EC 1.1.1.270). Catalysed by 3-keto steroid reductase: ARB_02354.
10. 4alpha-Methylzymosterol <=> 4alpha-Carboxy-5alpha-cholesta-8,24-dien-3beta-ol. Reaction R12403. No gene is listed for this step.
11. 4alpha-Carboxy-5alpha-cholesta-8,24-dien-3beta-ol <=> Zymosterone. 4alpha-Carboxy-5alpha-cholesta-8,24-dien-3beta-ol + NADP+ <=> Zymosterone + NADPH + H+ + CO2 (R12404, EC 1.1.1.170). Catalysed by sterol-4alpha-carboxylate 3-dehydrogenase (decarboxylating): ARB_03639, ARB_07982.
12. Zymosterone <=> Zymosterol. Zymosterone + NADPH + H+ <=> Zymosterol + NADP+ (R12405, EC 1.1.1.270). Catalysed by 3-keto steroid reductase: ARB_02354.
13. Zymosterol <=> Fecosterol. S-Adenosyl-L-methionine + Zymosterol <=> S-Adenosyl-L-homocysteine + Fecosterol (R04427, EC 2.1.1.41). Catalysed by sterol 24-C-methyltransferase: ARB_05210, ARB_05997.
14. Fecosterol <=> Episterol (R07497). Catalysed by C-8 sterol isomerase: ARB_00369.
15. Episterol <=> 5-Dehydroepisterol. Episterol + 2 Ferrocytochrome b5 + Oxygen + 2 H+ <=> 5-Dehydroepisterol + 2 Ferricytochrome b5 + 2 H2O (R07491, EC 1.14.19.20). Catalysed by Delta7-sterol 5-desaturase: ARB_04289, ARB_05812.
16. 5-Dehydroepisterol <=> Ergosta-5,7,22,24(28)-tetraen-3beta-ol. 5-Dehydroepisterol + NADPH + H+ + Oxygen <=> Ergosta-5,7,22,24(28)-tetraen-3beta-ol + NADP+ + 2 H2O (R07506, EC 1.14.19.41). Catalysed by sterol 22-desaturase: ARB_03814.
17. Ergosta-5,7,22,24(28)-tetraen-3beta-ol <=> Ergosterol. Ergosterol + NADP+ <=> Ergosta-5,7,22,24(28)-tetraen-3beta-ol + NADPH + H+ (R05641, EC 1.3.1.71). Catalysed by Delta24(24(1))-sterol reductase: ARB_04196, ARB_05318.
18. Ergosterol <=> Vitamin D2. Ergosterol + hn <=> Vitamin D2 (R03677). Non-enzymatic.

[Citrate cycle (TCA cycle, Krebs cycle) (module M00009, partly present)]
1. Acetyl-CoA + Oxaloacetate <=> Citrate. Reaction R00351 (ARB_07076, ARB_07628), as in step 1 of module M00010.
2. Citrate <=> Isocitrate. Reaction R01325 (ARB_07441), as in step 2 of module M00010. Then: Reaction R01900 (ARB_07441), as in step 2 of module M00010. Alternatively: Reaction R01324 (ARB_07441), as in step 2 of module M00010.
3. Isocitrate <=> 2-Oxoglutarate. Reaction R01899 (ARB_04626), as in step 3 of module M00010. Then: Reaction R00268 (ARB_04626), as in step 3 of module M00010. Alternatively: Reaction R00267 (ARB_04626), as in step 3 of module M00010. Alternatively: Reaction R00709 (ARB_00979, ARB_06698), as in step 3 of module M00010.
4. 2-Oxoglutarate + Enzyme N6-(lipoyl)lysine => [Dihydrolipoyllysine-residue succinyltransferase] S-succinyldihydrolipoyllysine. 2-Oxoglutarate + Thiamin diphosphate <=> 3-Carboxy-1-hydroxypropyl-ThPP + CO2 (R00621, EC 1.2.4.2). Catalysed by 2-oxoglutarate dehydrogenase E1 component: ARB_00375. Then: 3-Carboxy-1-hydroxypropyl-ThPP + Enzyme N6-(lipoyl)lysine <=> [Dihydrolipoyllysine-residue succinyltransferase] S-succinyldihydrolipoyllysine + Thiamin diphosphate (R03316, EC 1.2.4.2). Catalysed by 2-oxoglutarate dehydrogenase E1 component: ARB_00375. Alternatively: 2-Oxoglutarate + Enzyme N6-(lipoyl)lysine <=> [Dihydrolipoyllysine-residue succinyltransferase] S-succinyldihydrolipoyllysine + CO2 (R01700, EC 1.2.4.2). Catalysed by 2-oxoglutarate dehydrogenase E1 component: ARB_00375.
5. [Dihydrolipoyllysine-residue succinyltransferase] S-succinyldihydrolipoyllysine => Succinyl-CoA + Enzyme N6-(dihydrolipoyl)lysine. Succinyl-CoA + Enzyme N6-(dihydrolipoyl)lysine <=> CoA + [Dihydrolipoyllysine-residue succinyltransferase] S-succinyldihydrolipoyllysine (R02570, EC 2.3.1.61). Catalysed by 2-oxoglutarate dehydrogenase E2 component (dihydrolipoamide succinyltransferase): ARB_02549.
6. Enzyme N6-(dihydrolipoyl)lysine <=> Enzyme N6-(lipoyl)lysine. Reaction R07618. No gene is listed for this step.
7. Succinyl-CoA <=> Succinate. GTP + Succinate + CoA <=> GDP + Orthophosphate + Succinyl-CoA (R00432, EC 6.2.1.4). Catalysed by succinyl-CoA synthetase alpha subunit: ARB_02840, ARB_07144; succinyl-CoA synthetase beta subunit: ARB_06073. Alternatively: ITP + Succinate + CoA <=> IDP + Orthophosphate + Succinyl-CoA (R00727, EC 6.2.1.4). Catalysed by succinyl-CoA synthetase alpha subunit: ARB_02840, ARB_07144; succinyl-CoA synthetase beta subunit: ARB_06073.
8. Succinate <=> Fumarate. Quinone + Succinate <=> Hydroquinone + Fumarate (R02164, EC 1.3.5.1). Catalysed by succinate dehydrogenase (ubiquinone) flavoprotein subunit: ARB_06591; succinate dehydrogenase (ubiquinone) iron-sulfur subunit: ARB_02933; succinate dehydrogenase (ubiquinone) cytochrome b560 subunit: ARB_06978; succinate dehydrogenase (ubiquinone) membrane anchor subunit: ARB_01822.
9. Fumarate <=> (S)-Malate. (S)-Malate <=> Fumarate + H2O (R01082, EC 4.2.1.2). Catalysed by fumarate hydratase, class II: ARB_01978.
10. (S)-Malate <=> Oxaloacetate. Reaction R00342 (ARB_00653, ARB_04281), as in step 6 of module M00012.

[Cholesterol biosynthesis, FPP => cholesterol (module M00101, partly present)]
1. trans,trans-Farnesyl diphosphate <=> Presqualene diphosphate. Reaction R00702 (ARB_06257), as in step 1 of module M00102.
2. Presqualene diphosphate <=> Squalene. Reaction R02872 (ARB_06257), as in step 2 of module M00102.
3. Squalene <=> (S)-2,3-Epoxysqualene. Reaction R02874 (ARB_06092), as in step 3 of module M00102.
4. (S)-2,3-Epoxysqualene <=> Lanosterol. Reaction R03199 (ARB_06777), as in step 4 of module M00102.
5. Lanosterol <=> 4,4-Dimethyl-5alpha-cholesta-8,14,24-trien-3beta-ol. Reaction R05640 (ARB_00950, ARB_05314), as in step 5 of module M00102.
6. 4,4-Dimethyl-5alpha-cholesta-8,14,24-trien-3beta-ol <=> 14-Demethyllanosterol. Reaction R05639 (ARB_00813, ARB_05648), as in step 6 of module M00102.
7. 14-Demethyllanosterol <=> 4alpha-Methylzymosterol-4-carboxylate. Reaction R07509. No gene is listed for this step.
8. 4alpha-Methylzymosterol-4-carboxylate <=> 3-Keto-4-methylzymosterol. Reaction R07494 (ARB_03639, ARB_07982), as in step 8 of module M00102.
9. 3-Keto-4-methylzymosterol <=> 4alpha-Methylzymosterol. Reaction R07495 (ARB_02354), as in step 9 of module M00102.
10. 4alpha-Methylzymosterol <=> 4alpha-Carboxy-5alpha-cholesta-8,24-dien-3beta-ol. Reaction R12403. No gene is listed for this step.
11. 4alpha-Carboxy-5alpha-cholesta-8,24-dien-3beta-ol <=> Zymosterone. Reaction R12404 (ARB_03639, ARB_07982), as in step 11 of module M00102.
12. Zymosterone <=> Zymosterol. Reaction R12405 (ARB_02354), as in step 12 of module M00102.
13. Zymosterol <=> 5alpha-Cholest-8-en-3beta-ol. Reaction R07498. No gene is listed for this step.
14. 5alpha-Cholest-8-en-3beta-ol <=> Lathosterol. Lathosterol <=> 5alpha-Cholest-8-en-3beta-ol (R03353, EC 5.3.3.5). Catalysed by cholestenol Delta-isomerase: ARB_01849.
15. Lathosterol <=> 7-Dehydrocholesterol. Lathosterol + 2 Ferrocytochrome b5 + Oxygen + 2 H+ <=> 7-Dehydrocholesterol + 2 Ferricytochrome b5 + 2 H2O (R07215, EC 1.14.19.20). Catalysed by Delta7-sterol 5-desaturase: ARB_04289, ARB_05812.
16. 7-Dehydrocholesterol <=> Cholesterol. Reaction R01451 or R01456. No gene is listed for this step.

[Tetrahydrofolate biosynthesis, GTP => THF (module M00126, partly present)]
1. GTP <=> Formamidopyrimidine nucleoside triphosphate. GTP + H2O <=> Formamidopyrimidine nucleoside triphosphate (R00428, EC 3.5.4.16). Catalysed by GTP cyclohydrolase IA: ARB_06877.
2. Formamidopyrimidine nucleoside triphosphate <=> 2,5-Diaminopyrimidine nucleoside triphosphate. Formamidopyrimidine nucleoside triphosphate + H2O <=> 2,5-Diaminopyrimidine nucleoside triphosphate + Formate (R05046, EC 3.5.4.16). Catalysed by GTP cyclohydrolase IA: ARB_06877.
3. 2,5-Diaminopyrimidine nucleoside triphosphate <=> 2,5-Diamino-6-(5'-triphosphoryl-3',4'-trihydroxy-2'-oxopentyl)-amino-4-oxopyrimidine (R05048, EC 3.5.4.16). Catalysed by GTP cyclohydrolase IA: ARB_06877.
4. 2,5-Diamino-6-(5'-triphosphoryl-3',4'-trihydroxy-2'-oxopentyl)-amino-4-oxopyrimidine <=> 7,8-Dihydroneopterin 3'-triphosphate. 7,8-Dihydroneopterin 3'-triphosphate + H2O <=> 2,5-Diamino-6-(5'-triphosphoryl-3',4'-trihydroxy-2'-oxopentyl)-amino-4-oxopyrimidine (R04639, EC 3.5.4.16). Catalysed by GTP cyclohydrolase IA: ARB_06877.
5. 7,8-Dihydroneopterin 3'-triphosphate <=> Dihydroneopterin phosphate. Reaction R04638. No gene is listed for this step.
6. Dihydroneopterin phosphate <=> 7,8-Dihydroneopterin. Reaction R04621. No gene is listed for this step.
Alternative to steps 5-6: 7,8-Dihydroneopterin 3'-triphosphate <=> 7,8-Dihydroneopterin. 7,8-Dihydroneopterin 3'-triphosphate + 3 H2O <=> 7,8-Dihydroneopterin + 3 Orthophosphate (R04620, EC 3.1.3.1). Catalysed by alkaline phosphatase: ARB_04499, ARB_05076; alkaline phosphatase D: ARB_00233, ARB_06816.
7. 7,8-Dihydroneopterin <=> 6-(Hydroxymethyl)-7,8-dihydropterin. Reaction R03504. No gene is listed for this step.
8. 6-(Hydroxymethyl)-7,8-dihydropterin <=> 6-Hydroxymethyl-7,8-dihydropterin diphosphate. ATP + 6-(Hydroxymethyl)-7,8-dihydropterin <=> AMP + 6-Hydroxymethyl-7,8-dihydropterin diphosphate (R03503, EC 2.7.6.3). Catalysed by 2-amino-4-hydroxy-6-hydroxymethyldihydropteridine diphosphokinase / dihydropteroate synthase: ARB_05172.
9. From the product of step 7: 6-(Hydroxymethyl)-7,8-dihydropterin <=> Dihydropteroate. 6-(Hydroxymethyl)-7,8-dihydropterin + 4-Aminobenzoate <=> Dihydropteroate + H2O (R03066, EC 2.5.1.15). Catalysed by 2-amino-4-hydroxy-6-hydroxymethyldihydropteridine diphosphokinase / dihydropteroate synthase: ARB_05172.
10. From the product of step 8: 6-Hydroxymethyl-7,8-dihydropterin diphosphate <=> Dihydropteroate. 6-Hydroxymethyl-7,8-dihydropterin diphosphate + 4-Aminobenzoate <=> Diphosphate + Dihydropteroate (R03067, EC 2.5.1.15). Catalysed by 2-amino-4-hydroxy-6-hydroxymethyldihydropteridine diphosphokinase / dihydropteroate synthase: ARB_05172.
